One subsystem of Lactobacillus taiwanensis strain 111z (Tjmoutinho/Lactobacillus), a genome-scale metabolic model of Lactobacillus taiwanensis: 4 reactions and 4 genes.
The model file names no subsystems; reactions are grouped by the subsystem or pathway that their identifiers have in BiGG, VMH, KEGG or MetaCyc, so a group may be only a fragment of its pathway.

1. beta-Alanyl-N(pai)-methyl-L-histidine hydrolase, EC 3.4.13.20, 3.4.13.5
   H2O + Anserine ⇌ beta-Alanine + 1-Methylhistidine  (cytosol)
   Genes: 508451_._16_._peg_._1885

2. N-Formyl-L-aspartate amidohydrolase, EC 3.5.1.15, 3.5.1.8
   H2O + N-Formyl-L-aspartate ⇌ L-Aspartate + Formate  (cytosol)
   Genes: 508451_._16_._peg_._11

3. L-histidine carboxy-lyase (histamine-forming), EC 4.1.1.22, 4.1.1.28
   H+ + L-Histidine ⇌ CO2 + Histamine  (cytosol)
   Genes: 508451_._16_._peg_._12

4. 5-Formiminotetrahydrofolate:L-glutamate N-formiminotransferase, EC 2.1.2.5
   L-Glutamate + 5-Formiminotetrahydrofolate ⇌ Tetrahydrofolate + N-Formimino-L-glutamate  (cytosol)
   Genes: 508451_._16_._peg_._610

Subsystem: Histidine metabolism